Glycine, serine, alanine, and threonine metabolism in Helicobacter pylori GAM250T
Subsystem of AGORA2 Helicobacter pylori GAM250T, a genome-scale metabolic model of Helicobacter pylori GAM250T, version 2.01. It holds 15 reactions and 17 genes.
Reactions are grouped by the subsystem they have in other AGORA2 strains.

reaction | equation | compartment | EC | gene rule | PMID
ALSPT: O3-acetyl-L-serine:pyrazole 1-(2-amino-2-carboxyethyl)transferase | O-Acetyl-L-serine + Pyrazole <-> Acetate + beta-Pyrazol-1-ylalanine + proton | cytoplasm | - | WP_001949367.1 | -
AOBUTDs: L-2-amino-3-oxobutanoate decarboxylation (spontaneous) | L-2-amino-3-oxobutanoic acid + proton -> ammonioacetone + Carbon dioxide | cytoplasm | 1.1.1.381 | HMPREF1412_RS04065 | -
ASPKi: aspartate kinase, irreversible | L-aspartate + ATP -> 4-Phospho-L-aspartate + ADP | cytoplasm | - | 1159040.3.653.peg | -
ASAD: aspartate-semialdehyde dehydrogenase | L-Aspartate 4-semialdehyde + Nicotinamide adenine dinucleotide phosphate + hydrogenphosphate <-> 4-Phospho-L-aspartate + proton + Nicotinamide adenine dinucleotide phosphate - reduced | cytoplasm | 1.2.1.11 | 1159040.3.616_2.peg | -
CHOLD: choline dehydrogenase | Choline + Nicotinamide adenine dinucleotide -> betaine aldehyde + proton + Nicotinamide adenine dinucleotide - reduced | cytoplasm | 1.1.1.-, 1.1.1.1 | HMPREF1412_RS08370 or WP_025448456.1 or HMPREF1412_RS06900 | -
HSDx: homoserine dehydrogenase (NADH) | L-homoserine + Nicotinamide adenine dinucleotide <-> L-Aspartate 4-semialdehyde + proton + Nicotinamide adenine dinucleotide - reduced | cytoplasm | 1.1.1.3 | 1159040.3.778.peg | -
HSDy: homoserine dehydrogenase (NADPH) | L-homoserine + Nicotinamide adenine dinucleotide phosphate <-> L-Aspartate 4-semialdehyde + proton + Nicotinamide adenine dinucleotide phosphate - reduced | cytoplasm | 1.1.1.3 | 1159040.3.778.peg | -
HSK: homoserine kinase | ATP + L-homoserine -> ADP + proton + O-phosphonato-L-homoserine(2-) | cytoplasm | 2.7.1.39 | 1159040.3.366_6.peg | -
THRS: Threonine Synthase | Water + O-phosphonato-L-homoserine(2-) -> hydrogenphosphate + L-threonine | cytoplasm | 4.2.3.1 | 1159040.3.1333.peg | -
OCSERAL: O-carbamoyl-L-serine ammonia-lyase (decarboxylating; pyruvate-forming) | Water + proton + O-Carbamoyl-L-serine <-> Carbon dioxide + 2 Ammonium + Pyruvate | cytoplasm | - | WP_001949724.1 | -
PGCDr: 3-Phospho-D-glycerateNAD+ 2-oxidoreductase | 3-Phospho-D-glycerate + Nicotinamide adenine dinucleotide <-> 3-phosphonatooxypyruvate(3-) + proton + Nicotinamide adenine dinucleotide - reduced | cytoplasm | 1.1.1.95 | 1159040.3.1330.peg or 1159040.3.724.peg | -
PSERT: Phosphoserine Transaminase | 3-phosphonatooxypyruvate(3-) + L-glutamate -> 2-Oxoglutarate + O-Phospho-L-serine | cytoplasm | 2.6.1.52 | 1159040.3.160_2.peg | -
PSP_L: Phosphoserine Phosphatase (L-Serine) | Water + O-Phospho-L-serine -> hydrogenphosphate + L-serine | cytoplasm | 3.1.3.3 | 1159040.3.1587_4.peg | -
CYSTS2: L-Serine hydro-lyase (adding homocysteine) | Hydrogen sulfide + L-serine -> L-cysteine + Water | cytoplasm | - | HMPREF1412_RS07520 | -
GHMT2r: Glycine Hydroxymethyltransferase, Reversible | L-serine + 5,6,7,8-Tetrahydrofolate <-> Glycine + Water + 5,10-Methylenetetrahydrofolate | cytoplasm | 2.1.2.1 | 1159040.3.1469.peg | -

Genes: WP_001949367.1, HMPREF1412_RS04065, 1159040.3.616_2.peg, 1159040.3.653.peg, HMPREF1412_RS08370, WP_025448456.1, HMPREF1412_RS06900, HMPREF1412_RS07520, 1159040.3.1469.peg, 1159040.3.778.peg, 1159040.3.366_6.peg, WP_001949724.1, 1159040.3.1330.peg, 1159040.3.724.peg, 1159040.3.160_2.peg, 1159040.3.1587_4.peg, 1159040.3.1333.peg